AGORA2 Escherichia coli 1827 70: Pyruvate metabolism
Organism: Escherichia coli 1827 70
31 reactions and 61 genes.

- (3S)-citramalyl-CoA(5-) ⇌ H2O + itaconyl-CoA(5-) in the cytosol. L-Citramalyl-CoA hydro-lyase, encoded by EC182770_RS13085.
- Aminoacetaldehyde + H2O + NAD+ ⇌ Glycine + 2 H+ + NADH in the cytosol. aldehyde dehydrogenase (aminoacetaldehyde, nad[c]) (EC 1.2.1.3), encoded by WP_000138627.1 or WP_000183976.1 or WP_000115916.1.
- Acetaldehyde + CoA + NAD+ ⇌ Acetyl-CoA + H+ + NADH in the cytosol. acetaldehyde dehydrogenase (acetylating) (EC 1.2.1.10), encoded by WP_000044316.1 or (EC182770_RS09945 or EC182770_RS19900).
- Acetyl-CoA + Carboxybiotin-carboxyl-carrier protein → Holocarboxylase (biotin covalent bound to Lys residue of apoC) + Malonyl-CoA in the cytosol. Acetyl-CoA:carbon-dioxide ligase (ADP-forming) (EC 6.4.1.2), encoded by EC182770_RS03905 and EC182770_RS20475.
- Acetyl-CoA + CO2 + Reduced ferredoxin ⇌ CoA + Oxidized ferredoxin + H+ + Pyruvate in the cytosol. Pyruvate-flavodoxin oxidoreductase (EC 1.2.7.-) (EC 1.2.7.1), encoded by EC182770_RS10560.
- Propanal + Pyruvate ⇌ 4-Hydroxy-2-oxohexanoate in the cytosol. 4-hydroxy-2-oxohexanoate pyruvate-lyase (propanal-forming), encoded by EC182770_RS04755 or WP_001013499.1.
- D-lactate + NAD+ ⇌ H+ + NADH + Pyruvate in the cytosol. D-Lactate Dehydrogenase (EC 1.1.1.28), encoded by (WP_000097361.1 or EC182770_RS21460 or EC182770_RS10575) or (WP_000097361.1 or EC182770_RS21460 or EC182770_RS10575).
- CoA + Pyruvate → Acetyl-CoA + Formate in the cytosol. pyruvate formate lyase (EC 2.3.1.54), encoded by (EC182770_RS07130 or EC182770_RS16280 or EC182770_RS07805 or EC182770_RS11735) or (EC182770_RS07135 or EC182770_RS07800).
- Acetyl-CoA + phosphate ⇌ Acetyl phosphate + CoA in the cytosol. phosphotransacetylase (EC 2.3.1.8), encoded by WP_000086722.1 or EC182770_RS20575.
- Acetate + ATP ⇌ Acetyl phosphate + ADP in the cytosol. acetate kinase (EC 2.7.2.1), encoded by WP_000095707.1 or EC182770_RS20580.
- Acetyl phosphate + H2O → Acetate + H+ + phosphate in the cytosol. acylphosphatase (2) (EC 3.6.1.7), encoded by EC182770_RS08150.
- Acetate + Diphosphate → Acetyl phosphate + phosphate in the cytosol. Pyrophosphate:acetate phosphotransferase, encoded by WP_000855388.1 or EC182770_RS05615 or WP_000661667.1 or EC182770_RS04610.
- Formate + H+ → CO2 + Hydrogen in the cytosol. Formate-hydrogen lyase (EC 1.2.1.2, 1.12.1.2), no gene assigned.
- H2O + Pyruvate + Ubiquinone-8 → Acetate + CO2 + Ubiquinol-8 in the cytosol. pyruvate oxidase (EC 1.2.2.2), encoded by EC182770_RS07625.
- (R)-Acetoin ⇌ (S)-Acetoin in the cytosol. (R)-Acetoin racemase, encoded by EC182770_RS14835 or WP_000816280.1.
- CO2 + NADH + Succinyl-CoA → 2-Oxoglutarate + CoA + NAD+ in the cytosol. 2-Oxogluterate synthase (EC 1.2.4.2, 1.8.1.4, 2.3.1.61), encoded by EC182770_RS06590.
- D-Glyceraldehyde + H+ + NADH ⇌ Glycerol + NAD+ in the cytosol. alcohol dehydrogenase (glycerol) (EC 1.1.1.1), encoded by EC182770_RS09945 or EC182770_RS23050 or EC182770_RS11110 or EC182770_RS04620 or WP_001362455.1 or EC182770_RS12095 or WP_000645192.1 or WP_001058802.1 or EC182770_RS13675.
- H2O + (S)-lactaldehyde + NAD+ → 2 H+ + L-lactate + NADH in the cytosol. Lactaldehyde Dehydrogenase (EC 1.2.1.22), encoded by EC182770_RS13680 or EC182770_RS10740.
- 2 Ferricytochrome c + L-lactate → 2 Ferrocytochrome C + 2 H+ + Pyruvate in the cytosol. L-Lactate dehydrogenase, irreversible, encoded by EC182770_RS13550.
- L-lactate + Ubiquinone-8 → Pyruvate + Ubiquinol-8 in the cytosol. L-Lactate dehydrogenase (ubiquinone) (EC 1.1.2.3), encoded by EC182770_RS13550.
- L-lactate + Menaquinone 8 → Menaquinol 8 + Pyruvate in the cytosol. L-Lactate dehydrogenase (menaquinone) (EC 1.1.2.3), encoded by EC182770_RS13550.
- glycolaldehyde + H+ + NADH ⇌ 1,2-Ethanediol + NAD+ in the cytosol. Lactaldehyde reductase (glycolaldehyde), encoded by WP_000013591.1 or EC182770_RS18205.
- L-malate + NADP+ → CO2 + NADPH + Pyruvate in the cytosol. Malic Enzyme (NADP) (EC 1.1.1.40), encoded by EC182770_RS19860 or WP_000342644.1.
- glycerone + Phosphoenolpyruvate → Dihydroxyacetone phosphate + Pyruvate in the cytosol. Dihydroxyacetone phosphotransferase (EC 2.7.1.121), encoded by EC182770_RS09675 or EC182770_RS09680.
- Dihydroxyacetone phosphate → methylglyoxal + phosphate in the cytosol. Methylglyoxal Synthase (EC 4.2.3.3), encoded by WP_000424181.1 or EC182770_RS08125.
- Reduced glutathione + methylglyoxal → (R)-S-lactoylglutathionate(1-) in the cytosol. Lactoylglutathione Lyase (EC 4.4.1.5), encoded by WP_001237796.1 or EC182770_RS00785.
- H2O + (R)-S-lactoylglutathionate(1-) → Reduced glutathione + H+ + D-lactate in the cytosol. Hydroxyacylglutathione Hydrolase (EC 3.1.2.6), encoded by EC182770_RS04065 or WP_001052717.1.
- 2 Ferricytochrome c + D-lactate → 2 Ferrocytochrome C + 2 H+ + Pyruvate in the cytosol. D-Lactate dehydrogenase irreversible (EC 1.1.2.4, 1.1.2.5), encoded by WP_000097361.1 or EC182770_RS10575 or EC182770_RS21460.
- D-lactate + Ubiquinone-8 → Pyruvate + Ubiquinol-8 in the cytosol. D-lactate dehydrogenase (EC 1.1.2.4), encoded by WP_000097361.1 or EC182770_RS10575 or EC182770_RS21460.
- CO2 + H2O + Phosphoenolpyruvate → H+ + Oxaloacetate + phosphate in the cytosol. phosphoenolpyruvate carboxylase (EC 4.1.1.31), encoded by EC182770_RS11710 or WP_001005579.1.
- Oxaloacetate + Diphosphate → CO2 + Phosphoenolpyruvate + phosphate in the cytosol. Pyrophosphate:oxaloacetate carboxy-lyase (transphosphorylating), encoded by WP_000122080.1 or EC182770_RS17415.